Butanoate metabolism in Shigella sonnei 3233 85
Subsystem of AGORA2 Shigella sonnei 3233 85, a genome-scale metabolic model of Shigella sonnei 3233 85, version 2.01. It holds 8 reactions and 11 genes.

1. (S)-3-Hydroxybutanoyl-coa[c] 3-epimerase (3HBCOAE), EC 5.1.2.3
   (S)-3-hydroxybutanoyl-CoA(4-) ⇌ (R)-3-hydroxybutanoyl-CoA(4-)  (cytosol)
   Genes: BD79_RS02815 or BD79_RS10470
   MetaNetX MNXR6494

2. Acetyl-CoA:acetoacetyl-CoA transferase, reversible (ACACCTr), EC 2.8.3.8
   Acetoacetyl-CoA + Acetate ⇌ Acetoacetate + Acetyl-CoA  (cytosol)
   Genes: (BD79_RS11035 or BD79_RS15245) and (BD79_RS15245 or BD79_RS11040)
   MetaNetX MNXR340

3. (R)-3-Hydroxybutanoate:NAD+ oxidoreductase (BDH), EC 1.1.1.30
   (R)-3-hydroxybutyrate + Nicotinamide adenine dinucleotide ⇌ Acetoacetate + proton + Nicotinamide adenine dinucleotide - reduced  (cytosol)
   Genes: BD79_RS0125085
   MetaNetX MNXR943

4. Acetyl-CoA:butyrate-CoA transferase, reversible (BUTCTr), EC 2.8.3.8
   Acetate + Butanoyl-CoA ⇌ Acetyl-CoA + Butyrate  (cytosol)
   Genes: (BD79_RS11040 or BD79_RS15245) and (BD79_RS15245 or BD79_RS11035)
   MetaNetX MNXR980

5. acyl-CoA dehydrogenase (butanoyl-CoA) (ACOAD1), EC 1.3.8.1
   crotonoyl-CoA(4-) + proton + Nicotinamide adenine dinucleotide - reduced ⇌ Butanoyl-CoA + Nicotinamide adenine dinucleotide  (cytosol)
   Genes: BD79_RS20970
   MetaNetX MNXR410

6. malate decarboxylating oxidoreductase (decarboxylating) (MALDDH), EC 1.1.1.83
   D-Malate + Nicotinamide adenine dinucleotide → Carbon dioxide + Nicotinamide adenine dinucleotide - reduced + Pyruvate  (cytosol)
   Genes: BD79_RS15955 and BD79_RS15955
   MetaNetX MNXR3382

7. succinate-semialdehyde dehydrogenase (NAD), reversible (SSALxr), EC 1.2.1.16, 1.2.1.24
   Water + Nicotinamide adenine dinucleotide + Succinic semialdehyde ⇌ 2 proton + Nicotinamide adenine dinucleotide - reduced + Succinate  (cytosol)
   Genes: BD79_RS14540 or BD79_RS14530
   MetaNetX MNXR4909

8. succinate-semialdehyde dehydrogenase (NADP), reversible (SSALyr), EC 1.2.1.16
   Water + Nicotinamide adenine dinucleotide phosphate + Succinic semialdehyde ⇌ 2 proton + Nicotinamide adenine dinucleotide phosphate - reduced + Succinate  (cytosol)
   Genes: BD79_RS08565
   MetaNetX MNXR4910